One subsystem of Achromobacter xylosoxidans GCA_027922385.1 (cristalzucsd/Achromobacter_xylosoxidans), a genome-scale metabolic model of Achromobacter xylosoxidans: 8 reactions and 17 genes.
The model file names no subsystems; reactions are grouped by the subsystem or pathway that their identifiers have in BiGG, VMH, KEGG or MetaCyc, so a group may be only a fragment of its pathway.

reaction | equation | compartment | EC | gene rule | PMID
Glycolaldehyde dehydrogenase | Nicotinamide adenine dinucleotide + H2O + Glycolaldehyde => 2 H+ + Glycolate + Nicotinamide adenine dinucleotide - reduced | cytoplasm | 1.2.1.21 | G_GLK92322__46__1 [GLK92322.1] or G_GLK95476__46__1 [GLK95476.1] or G_GLK95476__46__1 [GLK95476.1] or G_GLK95476__46__1 [GLK95476.1] or G_GLK97706__46__1 [GLK97706.1] or G_GLK93656__46__1 [GLK93656.1] or G_GLK95107__46__1 [GLK95107.1] | -
Formyltetrahydrofolate deformylase | 10-Formyltetrahydrofolate + H2O => H+ + 5,6,7,8-Tetrahydrofolate + Formate | cytoplasm | 3.5.1.10 | G_GLK96466__46__1 [GLK96466.1] | -
Glycine Cleavage System | Nicotinamide adenine dinucleotide + 5,6,7,8-Tetrahydrofolate + Glycine => Ammonium + 5,10-Methylenetetrahydrofolate + Nicotinamide adenine dinucleotide - reduced + CO2 | cytoplasm | 1.4.4.2, 1.8.1.4, 2.1.2.10 | (G_GLK97583__46__1 [GLK97583.1] and G_GLK94108__46__1 [GLK94108.1] and G_GLK94021__46__1 [GLK94021.1] and G_GLK93372__46__1 [GLK93372.1] and G_GLK95666__46__1 [GLK95666.1]) or (G_GLK96833__46__1 [GLK96833.1] and G_GLK96835__46__1 [GLK96835.1] and G_GLK96834__46__1 [GLK96834.1]) | -
Methylenetetrahydrofolate dehydrogenase (NADP) | Nicotinamide adenine dinucleotide phosphate + 5,10-Methylenetetrahydrofolate <=> 5,10-Methenyltetrahydrofolate + Nicotinamide adenine dinucleotide phosphate - reduced | cytoplasm | 1.5.1.5 | G_GLK94026__46__1 [GLK94026.1] | -
Methenyltetrahydrofolate cyclohydrolase | H2O + 5,10-Methenyltetrahydrofolate <=> 10-Formyltetrahydrofolate + H+ | cytoplasm | 3.5.4.9, 1.5.1.15 | G_GLK94026__46__1 [GLK94026.1] | -
Tetrahydrofolate aminomethyltransferase | H2O + 5,10-Methenyltetrahydrofolate => H+ + 5-Formyltetrahydrofolate | cytoplasm | 2.1.2.10 | G_GLK96833__46__1 [GLK96833.1] | -
Aminomethyltransferase | H+ + 5-Formyltetrahydrofolate => H2O + 5,10-Methenyltetrahydrofolate | cytoplasm | 2.1.2.10 | G_GLK96833__46__1 [GLK96833.1] or G_GLK94547__46__1 [GLK94547.1] | -
5,10-methylenetetrahydrofolate reductase (NADH) | 2 H+ + 5,10-Methylenetetrahydrofolate + Nicotinamide adenine dinucleotide - reduced => 5-Methyltetrahydrofolate + Nicotinamide adenine dinucleotide | cytoplasm | 1.5.1.20 | G_GLK94536__46__1 [GLK94536.1] | -

Genes: G_GLK96466__46__1, G_GLK97583__46__1, G_GLK94108__46__1, G_GLK94021__46__1, G_GLK93372__46__1, G_GLK95666__46__1, G_GLK96833__46__1, G_GLK96835__46__1, G_GLK96834__46__1, G_GLK92322__46__1, G_GLK95476__46__1, G_GLK97706__46__1, G_GLK93656__46__1, G_GLK95107__46__1, G_GLK94547__46__1, G_GLK94026__46__1, G_GLK94536__46__1

Subsystem: Folate Metabolism